Cholesterol metabolism in Streptococcus agalactiae GB00003
Subsystem of AGORA2 Streptococcus agalactiae GB00003, a genome-scale metabolic model of Streptococcus agalactiae GB00003, version 2.01. It holds 4 reactions and 3 genes.

reaction | equation | compartment | EC | gene rule | PMID
Dimethylallyltranstransferase | Dimethylallyl diphosphate + Isopentenyl diphosphate => Geranyl diphosphate + Diphosphate | cytosol | 2.5.1.1 | SAG0301_RS111830 and unknown genes | -
Geranyltranstransferase | Geranyl diphosphate + Isopentenyl diphosphate => Farnesyl diphosphate + Diphosphate | cytosol | 2.5.1.10 | (SAG0301_RS111830 and unknown genes or SAG0301_RS111830 | -
Farnesyltranstransferase | Farnesyl diphosphate + Isopentenyl diphosphate => 2-trans,6-trans,10-trans-geranylgeranyl diphosphate(3-) + Diphosphate | cytosol | 2.5.1.29 | SAG0301_RS115175 | -
Farnesyltranstransferase (Trans, Trans, Cis-Geranylgeranyl Diphosphate-Generating) | Farnesyl diphosphate + Isopentenyl diphosphate => Diphosphate + trans,trans,cis-Geranylgeranyl diphosphate | cytosol | 2.5.1.- | SAG0301_RS116030 | -